34062.3 (emmamglass/ProbioticsAndWomensHealth): Reactions with no subsystem
Organism: Faucicola osloensis
90 reactions and 96 genes.
Identifiers like ajo:RZ95_07805 are KEGG genes, often of other species, which seem to stand in for this genome's matching genes.

- 5beta-Cholestane-3alpha,7alpha,26-triol + NAD ⇌ 3alpha,7alpha-Dihydroxy-5beta-cholestan-26-al + NADH + H+ in the cytosol. rxn03282 (EC 1.1.1.1), encoded by ajo:RZ95_07805 or reh:H16_B1699.
- H2O + NAD + 3alpha,7alpha-Dihydroxy-5beta-cholestan-26-al ⇌ 3alpha,7alpha-Dihydroxy-5beta-cholestanate + NADH + 2 H+ in the cytosol. 3alpha,7alpha-Dihydroxy-5beta-cholestan-26-al:NAD+ oxidoreductase (EC 1.2.1.3), encoded by bxe:Bxe_A0172.
- H2O + 2 NAD + L-Histidinol ⇌ 2 NADH + 3 H+ + L-Histidine in the cytosol. Histidinol dehydrogenase (EC 1.1.1.23), encoded by mos:AXE82_04205.
- 0.5 L-Alanine + 0.25 L-Arginine + 0.5 L-Asparagine + 0.5 L-Aspartate + 0.05 L-Cysteine + 0.25 L-Glutamine + 0.5 L-Glutamate + 0.5 Glycine + 0.05 L-Histidine + 0.5 L-Isoleucine + 0.5 L-Leucine + 0.5 L-Lysine + 0.25 L-Methionine + 0.5 L-Phenylalanine + 0.25 L-Proline + 0.5 L-Serine + 0.5 L-Threonine + 0.05 L-Tryptophan + 0.25 L-Tyrosine + 0.5 L-Valine + H2O + 20 ATP → Protein biosynthesis + 20 ADP + 20 Phosphate in the cytosol. Protein biosynthesis, no gene assigned.
- 0.4 Protein biosynthesis + 0.15 RNA transcription + 0.05 DNA replication + 0.05 Lipid + 0.2 Cofactor Pool + 20 H2O + 20 ATP → Biomass + 20 ADP + 20 Phosphate in the cytosol. Biomass Reaction, no gene assigned.
- N-Acetyl-beta-D-glucosamine + ATP ⇌ 2-acetamido-2-deoxy-1-O-phosphonato-alpha-D-glucopyranose + ADP + H+ in the cytosol. ATP:N-acetyl-D-glucosamine 1-phosphotransferase (EC 2.7.1.162), encoded by esj:SJ05684_c34060 or mos:AXE82_00960 or sgn:SGRA_0649.
- 2 GTP ⇌ cdiGMP + 2 PPi + 2 H+ in the cytosol. Pled (EC 2.7.7.65), encoded by sulf:CAP31_05005 or agi:FSB73_00420 or chit:FW415_16785 or cpaf:C6V80_04745 or mls:MSLAZ_1145 or rpod:E0E05_07375 or dea:FPZ08_05850 or mpc:Mar181_2228 or eaa:I862_02625 or hyt:HXX25_05805 or pbh:AAW51_0027 or fra:Francci3_2523 or dti:Desti_0042.
- H2O + cdiGMP ⇌ 5'-Phosphoguanylyl(3'->5')guanosine + H+ in the cytosol. Phosphodiesterase (Misleading) (EC 3.1.4.52), encoded by kna:B0W47_00985.
- Adenylylselenate + ATP ⇌ 3'-Phosphoadenylylselenate + ADP + H+ in the cytosol. ATP:adenylylsulfate 3'-phosphotransferase (EC 2.7.1.25), encoded by cpas:Clopa_4340 or alus:STSP2_01044 or sno:Snov_3279 or nio:NITINOP_1277.
- 4-Carboxy-2-oxo-3-hexenedioate ⇌ 4-Carboxy-2-hydroxyhexa-2,4-dienedioate in the cytosol. 4-Carboxy-2-oxo-3-hexenedioate delta2,delta4-2-oxo,delta3-isomerase (EC 5.3.3.10), encoded by mos:AXE82_04485.
- N-Acetylmuramoyl-Ala + H2O ⇌ N-Acetyl-D-muramoate + L-Alanine in the cytosol. N-Acetylmuramoyl-Ala amidohydrolase (EC 3.5.1.28), encoded by rli:RLO149_c011420 or psy:PCNPT3_02190 or tjr:TherJR_2938 or roc:HF520_02550.
- 2 S + Protein N6-(octanoyl)lysine + S-Adenosyl-L-methionine ⇌ L-Methionine + 5'-Deoxyadenosine + Protein N6-(lipoyl)lysine + H+ in the cytosol. Protein N6 Octanoyl Lysine Sulfur Sulfurtransferase, encoded by mos:AXE82_02105.
- Acyl-[acyl-carrier protein] + NADP ⇌ trans-2,3-Dehydroacyl-[acyl-carrier protein] + NADPH + H+ in the cytosol. 1.3.1.10-RXN (EC 1.3.1.104, 1.3.1.39), encoded by lcj:NCTC11976_02509 or mos:AXE82_01630.
- 2-Hydroxyethyl-ThPP + Pyruvate ⇌ (2S)-2-hydroxy-2-methyl-3-oxobutanoate + TPP in the cytosol. (S)-2-Acetolactate pyruvate-lyase (carboxylating) (EC 2.2.1.6), encoded by rub:GBA63_11955 or mos:AXE82_00745 or mos:AXE82_00740.
- 2-Oxobutyrate + 2-Hydroxyethyl-ThPP ⇌ 2-Aceto-2-hydroxybutanoate + TPP in the cytosol. (S)-2-Aceto-2-hydroxybutanoate pyruvate-lyase (carboxylating) (EC 2.2.1.6), encoded by rub:GBA63_11955 or mos:AXE82_00745 or mos:AXE82_00740.
- Pyruvate + 2-Hydroxyethyl-ThPP ⇌ TPP + ALCTT in the cytosol. 2-Acetolactate pyruvate-lyase (carboxylating) (EC 2.2.1.6), encoded by rub:GBA63_11955 or mos:AXE82_00745 or mos:AXE82_00740.
- 3-Oxo-2-methylpropanoate + NAD + CoA ⇌ NADH + CO2 + Propionyl-CoA in the cytosol. 2-Methyl-3-oxopropanoate:NAD+ oxidoreductase (CoA-propanoylating) (EC 1.2.1.27), encoded by mos:AXE82_11580 or mos:AXE82_00495.
- dTDPglucose ⇌ dTDP-galactose in the cytosol. dTDPglucose 4-epimerase (EC 5.1.3.2), encoded by vsc:VSVS12_00392 or mos:AXE82_05585.
- tRNA uridine + C15812 + ATP ⇌ tRNA containing s2U + C15811 + PPi + AMP in the cytosol. [enzyme]-S-sulfanylcysteine:tRNA-uridine sulfurtransferase(ATP-hydrolysing) (EC 2.8.1.4), encoded by fph:Fphi_1863 or mos:AXE82_01720 or rrd:RradSPS_1358.
- H2S2O3 + O-Acetyl-L-serine + trdrd ⇌ Sulfite + trdox + Acetate + H+ + L-Cysteine in the cytosol. O3-Acetyl-L-serine acetate-lyase (adding hydrogen sulfide) (EC 2.5.1.47, 2.5.1.49), encoded by mos:AXE82_02340 or pfla:Pflav_073950 or mos:AXE82_05435.
- Citrate ⇌ Acetate + Oxaloacetate in the cytosol. Citrate Oxaloacetate-Lyase (Forming Acetate From The Pro-S Carboxymethyl Group Of Citrate) (EC 4.1.3.6), encoded by dge:Dgeo_0359.
- 3 H2O + NADP + H2S ⇌ NADPH + 5 H+ + Sulfite in the cytosol. Hydrogen Sulfide Nadp Oxidoreductase, encoded by mos:AXE82_01660.
- tRNA containing cnm5s2U + H2O + O2 ⇌ H2O2 + tRNA containing 5-aminomethyl-2-thiouridine + Glyoxalate in the cytosol. tRNA containing 5-carboxymethylaminomethyl-2-thiouridine:oxygenoxidoreductase (EC 1.5.3.-), encoded by mos:AXE82_03475.
- Glyoxalate + L-Asparagine ⇌ Glycine + 2-Oxosuccinamate in the cytosol. ASPAROXO-RXN (EC 2.6.1.-), no gene assigned.
- tRNA containing 5-aminomethyl-2-thiouridine + S-Adenosyl-L-methionine ⇌ tRNA containing 5-methylaminomethyl-2-thiouridylate + S-Adenosyl-homocysteine + H+ in the cytosol. S-adenosyl-L-methionine:tRNA 5-methylaminomethyl-2-thiouridinemethyltransferase (EC 2.1.1.61), encoded by mos:AXE82_03475.
- Plastoquinol-9 + 2 Oxidized plastocyanin ⇌ Plastoquinone A + 2 Reduced plastocyanin + 2 H+ in the cytosol. Plastoquinol:oxidized-plastocyanin oxidoreductase (EC 1.10.9.1), encoded by gme:Gmet_1922.
- Plastoquinol-1 + 2 Oxidized plastocyanin ⇌ Plastoquinone-1 + 2 H+ + 2 Reduced plastocyanin in the cytosol. Plastoquinol:oxidized-plastocyanin oxidoreductase (EC 1.10.9.1), encoded by gme:Gmet_1922.
- Base Q + tRNA guanine ⇌ tRNA queuine + Guanine in the cytosol. tRNA-guanine:queuine tRNA-ribosyltransferase (EC 2.4.2.29), encoded by mos:AXE82_00705 or psf:PSE_3210.
- (2Z,6Z,10Z,14Z,18Z,22Z,26Z,30Z,34E,38E)-3,7,11,15,19,23,27,31,35,39,43-undecamethyltetratetraconta-2,6,10,14,18,22,26,30,34,38,42-undecaen-1-yl phosphate + UDP-glucose ⇌ alpha-D-Glucopyranosyl-diphospho-ditrans,octacis-undecaprenol + UMP in the cytosol. UDP-glucose:ditrans,octacis-undecaprenyl-phosphate glucose phosphotransferase (EC 2.7.8.31), encoded by btho:Btheta7330_02882 or hni:W911_04430.
- H2O + NAD + UDP-glucose → UDPglucuronate + NADH + 4 H+ in the cytosol. Udp Glucose Nad 6 Oxidoreductase, encoded by mos:AXE82_07595 or mos:AXE82_05590.
- Monocarboxylic acid amide + H2O ⇌ NH3 + Carboxylic acid in the cytosol. Monocarboxylic acid amide amidohydrolase (EC 3.5.1.4), encoded by vei:Veis_0353 or lagg:B0E33_10030 or mos:AXE82_09250.
- 2 Reducedferredoxin + 2 H+ ⇌ 2 Oxidizedferredoxin + H2 in the cytosol. (FeFe)-hydrogenase (EC 1.12.7.2, 1.12.99.-), encoded by the:GQS_07470 or emi:Emin_1130.
- 10 H+ + 5 2-C-methyl-D-erythritol2-4-cyclodiphosphate + 2 Reducedferredoxin ⇌ 5 H2O + 5 1-Hydroxy-2-methyl-2-butenyl 4-diphosphate + 2 Oxidizedferredoxin in the cytosol. E 4 Hydroxy 3 Methylbut 2 En 1 Yl Diphosphate Oxidized Ferredoxin Oxidoreductase Hydrating, no gene assigned.
- 40 H2O + 40 ATP + N2 + 12 Reduced-ferredoxins ⇌ 40 ADP + 40 Phosphate + 2 NH3 + 26 H+ + 3 H2 + 12 Oxidized-ferredoxins in the cytosol. rxn41598_c (EC 1.18.6.2), no gene assigned.
- 3 Quinolinate + H+ + 5 PRPP → 13 CO + 6 PPi + 3 Nicotinate ribonucleotide in the cytosol. Nicotinate Nucleotide Pyrophosphate Phosphoribosyltransferase Carboxylating, encoded by mos:AXE82_05770.
- H2O + ATP + Selenomethionine ⇌ Se-Adenosylselenomethionine + Phosphate + PPi + H+ in the cytosol. Atp:L-Selenomethione S-Adenosyltransferase (EC 2.5.1.6), encoded by mos:AXE82_02400.
- Citrate ⇌ Isocitrate in the cytosol. Aconitate Hydratase, Glyoxysome (EC 4.2.1.3), encoded by mos:AXE82_02100 or hyf:DTO96_101282 or nao:Y958_01255.
- Vitamin K + NADH + H+ ⇌ Reduced Vitamin K + NAD in the cytosol. NADH:(quinone-acceptor) oxidoreductase (EC 1.6.5.2), encoded by dew:DGWBC_1751 or mos:AXE82_00585.
- NAD + 4-(Phosphonooxy)-threonine → NADH + CO2 + 3-Amino-2-oxopropyl phosphate in the cytosol. 4-(phosphonooxy)threonine:NAD oxidoreductase (EC 1.1.1.262), encoded by mos:AXE82_02240.
- tRNA with a 3' cytidine + CTP ⇌ tRNA with a 3' CC + PPi + H+ in the cytosol. CTP:tRNA cytidylyltransferase (EC 2.7.7.72), encoded by mos:AXE82_01035 or aft:BBF96_00695.
- tRNA with a 3' CC + ATP ⇌ tRNA with a 3' CCA end + PPi + H+ in the cytosol. ATP:tRNA adenylyltransferase (EC 2.7.7.72), encoded by mos:AXE82_01035 or aft:BBF96_00695.
- UDP-L-arabinofuranose ⇌ UDP-L-arabinose in the cytosol. Os03g0599800 protein (EC 5.4.99.30), encoded by mos:AXE82_01925.
- ATP + D-Fructose ⇌ ADP + H+ + D-fructose-6-phosphate in the cytosol. Fructokinase (EC 2.7.1.1, 2.7.1.4), encoded by bme:BMEI1779.
- H2O + Adenosine 3-5-bisphosphate → Phosphate + AMP in the cytosol. 3'(2'),5'-BISPHOSPHATE-NUCLEOTIDASE-RXN (EC 3.1.3.7), encoded by dal:Dalk_2742 or mos:AXE82_03445.
- D-Glucose + Galactose → LACT + H2O in the cytosol. B-Galactosidase (EC 3.2.1.108, 3.2.1.23), encoded by lrs:PX52LOC_03356.
- 37 1-4-Dihydroxy-2-naphthoate + 14 Farnesylfarnesylgeraniol ⇌ 27 CO2 + 14 PPi + 135 H+ + 47 2dmmq7 in the cytosol. R05617_c, encoded by mos:AXE82_06410.
- NAD + Dihydrolipoamide ⇌ NADH + H+ + Lipoamide in the cytosol. Dihydrolipoamide Dehydrogenase (EC 1.8.1.4), encoded by mos:AXE82_05615.
- Lipoamide + H+ + 3-Methyl-2-oxobutanoate → S-(2-Methylpropionyl)-dihydrolipoamide + CO2 in the cytosol. 3-Methyl-2-Oxobutanoate:Lipoamide Oxidoreductase(Decarboxylating And Acceptor-2-Methylpropanoylating) (EC 1.2.4.4), encoded by vbl:L21SP4_02476.
- 2-Oxo-3-methylvalerate + H+ + Lipoamide ⇌ S-(2-Methylbutanoyl)-dihydrolipoamide + CO2 in the cytosol. 2-oxoisovalerate dehydrogenase, putative / 3-methyl-2-oxobutanoate dehydrogenase, putative / branched-chain alpha-keto acid dehydrogenase E1 alpha subunit, putative (EC 1.2.4.4), encoded by vbl:L21SP4_02476.
- Pyruvate + H+ + Lipoamide → S-Acetyldihydrolipoamide + CO2 in the cytosol. PYRUVATEDECARB-RXN (EC 1.2.4.1), encoded by mos:AXE82_01380.
- NADH + H+ + Oxidized glutathione ⇌ NAD + 2 GSH in the cytosol. glutathione-disulfide reductase (EC 1.8.1.7), encoded by mos:AXE82_03340.
- Se-Adenosylselenohomocysteine + H2O ⇌ Selenohomocysteine + Adenosine in the cytosol. Se-Adenosylselenohomocysteine hydrolase (EC 3.3.1.1), encoded by mos:AXE82_00075.
- Methanol + H2O2 → 2 H2O + Formaldehyde in the cytosol. Methanol Hydrogen Peroxide Oxidoreductase (EC 1.11.1.21, 1.11.1.6, 1.11.1.7), encoded by sauo:BV401_39280 or mos:AXE82_07020.
- 2-Propyn-1-al + H2O + NAD ⇌ Propynoate + NADH + 2 H+ in the cytosol. 2-Propyn-1-al:NAD+ oxidoreductase (EC 1.2.1.3), encoded by bxe:Bxe_A0172.
- [Protein]-L-serine + UDP-N-acetylglucosamine ⇌ [Protein]-3-O-(N-acetyl-D-glucosaminyl)-L-serine + UDP in the cytosol. UDP-N-acetyl-D-glucosamine:protein-O-beta-N-acetyl-D-glucosaminyl transferase (EC 2.4.1.255), encoded by hja:BST95_18500.
- Aldoxime ⇌ H2O + R-CN in the cytosol. Acetaldehyde oxime hydro-lyase (EC 4.99.1.5), encoded by noh:G5V57_16060.
- CDP-1,2-dihexadecanoylglycerol + H2O ⇌ 1,2-dihexadecanoyl-sn-glycerol 3-phosphate + CMP + H+ in the cytosol. CDP-Diacylglycerol pyrophostatase (n-C16:0) (EC 3.6.1.26), no gene assigned.
- H2O + 1,2-dihexadecanoyl-sn-glycerol 3-phosphate ⇌ 2-hexadecanoyl-sn-glycerol 3-phosphate + H+ + Palmitate in the cytosol. Phospholipase A1 (phosphatidate, n-C16:0) (periplasm) (EC 3.1.1.32), no gene assigned.
- H2O + 2-hexadecanoyl-sn-glycerol 3-phosphate ⇌ 2 H+ + Glycerol-3-phosphate + Palmitate in the cytosol. Lysophospholipase L2 (2-acylglycerophosphotidate, n-C16:0) (EC 3.1.1.5), no gene assigned.
- CDP-1,2-ditetradecanoylglycerol + Glycerol-3-phosphate ⇌ Phosphatidylglycerophosphate ditetradecanoyl + CMP in the cytosol. Phosphatidylglycerol synthase (n-C14:0) (EC 2.7.8.5), no gene assigned.
- 0.005 Phosphatidylglycerophosphate dihexadecanoyl + 0.005 Diglucosyl-1,2 dipalmitoylglycerol + 0.005 Diglucosyl-1,2 dimyristoylglycerol + 0.005 Phosphatidylglycerophosphate ditetradecanoyl + 0.005 Phosphatidylglycerol dioctadecanoyl + 0.005 Monoglucosyl-1,2 dipalmitoylglycerol + 0.005 Monoglucosyl-1,2 dimyristoylglycerol → Lipid in the cytosol. Lipid composition, no gene assigned.
- Glycerol-3-phosphate + CDP-1,2-dihexadecanoylglycerol ⇌ CMP + Phosphatidylglycerophosphate dihexadecanoyl in the cytosol. Phosphatidylglycerol synthase (n-C16:0) (EC 2.7.8.5), no gene assigned.
- H2O + 1-octadecanoyl-sn-glycerol 3-phosphate ⇌ H+ + Glycerol-3-phosphate + ocdca in the cytosol. Lysophospholipase L1 (2-acylglycerophosphotidate, n-C18:0) (periplasm) (EC 3.1.1.5), no gene assigned.
- Glycerol-3-phosphate + Myristoyl-CoA ⇌ CoA + 1-tetradecanoyl-sn-glycerol 3-phosphate in the cytosol. myristoyl-glycerol-3-phosphate O-acyltransferase (EC 2.3.1.15), no gene assigned.
- 1-tetradecanoyl-sn-glycerol 3-phosphate + H+ + Myristoyl-CoA ⇌ CoA + 1,2-ditetradecanoyl-sn-glycerol 3-phosphate in the cytosol. myristoyl-1-acylglycerol-3-phosphate O-acyltransferase (EC 2.3.1.51), no gene assigned.
- 1,2-Diacyl-sn-glycerol ditetradecanoyl + ATP ⇌ 1,2-ditetradecanoyl-sn-glycerol 3-phosphate + ADP in the cytosol. diacylglycerol kinase (n-C14:0) (EC 2.7.1.107), no gene assigned.
- CTP + 1,2-ditetradecanoyl-sn-glycerol 3-phosphate ⇌ PPi + H+ + CDP-1,2-ditetradecanoylglycerol in the cytosol. CDP-diacylglycerol synthetase (n-C14:0) (EC 2.7.7.41), no gene assigned.
- H2O + 1,2-dioctadecanoyl-sn-glycerol 3-phosphate ⇌ 1-octadecanoyl-sn-glycerol 3-phosphate + 2 H+ + ocdca in the cytosol. Phospholipase A2 (phosphatidate, n-C18:0) (periplasm) (EC 3.1.1.4), no gene assigned.
- ATP + 1,2-Diacyl-sn-glycerol dihexadecanoyl ⇌ ADP + 1,2-dihexadecanoyl-sn-glycerol 3-phosphate in the cytosol. diacylglycerol kinase (n-C16:0) (EC 2.7.1.107), no gene assigned.
- 0.5 CTP + 0.5 UTP + 2 ATP + 0.5 GTP + H2O → RNA transcription + 2 ADP + 2 Phosphate + PPi in the cytosol. RNA transcription, no gene assigned.
- 3 H2O + 3 NADPH + Selenide ⇌ 3 NADP + 10 H+ + Selenite in the cytosol. Hydrogen selenide:NADP+ oxidoreductase (EC 1.8.1.2), no gene assigned.
- dATP + 0.5 dCTP + TTP + 0.5 dGTP + 4 ATP + H2O → DNA replication + 4 ADP + 4 Phosphate + PPi in the cytosol. DNA replication, no gene assigned.
- 2 K+ [extracellular] + H2O [extracellular] + ATP [cytosol] + 3 Na+ [extracellular] ⇌ 2 K+ [cytosol] + ADP [cytosol] + Phosphate [cytosol] + H+ [cytosol] + 3 Na+ [cytosol]. Sodium Pump (EC 3.6.3.9, 7.2.2.l), no gene assigned.
- UDP-glucose + 1,2-Diacyl-sn-glycerol ditetradecanoyl ⇌ Monoglucosyl-1,2 dimyristoylglycerol + UDP in the cytosol. myristoyl-UDP-glucosyltransferase (monoglucosyl), no gene assigned.
- UDP-glucose + Monoglucosyl-1,2 dimyristoylglycerol ⇌ UDP + Diglucosyl-1,2 dimyristoylglycerol in the cytosol. myristoyl-UDP-glucosyltransferase (diglucosyl), no gene assigned.
- 1,2-Diacyl-sn-glycerol dihexadecanoyl + UDP-glucose ⇌ Monoglucosyl-1,2 dipalmitoylglycerol + UDP in the cytosol. palmitoyl-UDP-glucosyltransferase (monoglucosyl), no gene assigned.
- UDP-glucose + Monoglucosyl-1,2 dipalmitoylglycerol ⇌ UDP + Diglucosyl-1,2 dipalmitoylglycerol in the cytosol. palmitoyl-UDP-glucosyltransferase (diglucosyl), no gene assigned.
- Holo-[carboxylase] + ATP + H2CO3 ⇌ Carboxybiotin-carboxyl-carrier protein + ADP + Phosphate + H+ in the cytosol. biotin carboxylase (EC 6.3.4.14), encoded by mos:AXE82_01020 or ahl:AHTJS_07200.
- Acetyl-CoA + Carboxybiotin-carboxyl-carrier protein ⇌ Malonyl-CoA + Holo-[carboxylase] in the cytosol. Acetyl-Coa Carboxylase (Biotin-Dependent) (EC 6.4.1.2), encoded by mos:AXE82_05135 or mos:AXE82_09525.
- 15 NADPH + Acetyl-CoA + 22 H+ + 8 Malonyl-CoA ⇌ 7 H2O + 15 NADP + 9 CoA + 8 CO2 + octadecenoate in the cytosol. b-ketoacyl synthetase (n-C18:1), no gene assigned.
- octadecenoate + 8 H2O + ATP + 8 NAD + 9 CoA + 7 FAD ⇌ 8 NADH + PPi + AMP + 9 Acetyl-CoA + 9 H+ + 7 FADH2 in the cytosol. Fatty acid oxidation (octadecenoate), no gene assigned.
- L-2-Amino-4-(hydroxymethylphosphinyl)butanoate + Acetyl-CoA ⇌ N-Acetylphinothricin + CoA + H+ in the cytosol. acetyl-CoA:phosphinothricin N-acetyltransferase (EC 2.3.1.183), encoded by sfi:SFUL_4404.
- 8 NADH + PPi + AMP + 9 Acetyl-CoA + 9 H+ + 8 FADH2 → ocdca + 8 H2O + ATP + 8 NAD + 9 CoA + 8 FAD in the cytosol. Fatty acid oxidation (octadecanoate), no gene assigned.
- 7 NADH + PPi + AMP + 8 Acetyl-CoA + 8 H+ + 7 FADH2 → 7 H2O + ATP + 7 NAD + 8 CoA + 7 FAD + Palmitate in the cytosol. Fatty acid oxidation (n-C16:0), no gene assigned.
- 0.005 BIOT + 0.005 PAN + 0.005 Pyridoxol + 0.005 Folate + 0.005 Nicotinamide + 0.005 ABEE + 0.005 Riboflavin + 0.005 Thiamin + 0.005 Co2+ + 0.005 Mn2+ + 0.005 Mg + 0.005 Na+ + 0.005 Ca2+ + 0.005 Fe2+ + 0.005 K+ + 0.005 Cl- + 0.005 Acetyl-CoA + 0.0005 CoA + 0.0005 FAD + 0.005 NAD + 0.005 NADH + 0.005 NADP + 0.005 NADPH + 0.005 ATP + 0.005 ADP + 0.5 Phosphate + 0.005 PPi + 0.005 GTP + 0.005 GDP → Cofactor Pool in the cytosol. Cofactor Pool, no gene assigned.
- 2 Cytochrome c3+ + H2O + Nitrite ⇌ 2 Cytochrome c2+ + Nitrate + 3 H+ in the cytosol. Nitrite:(acceptor) oxidoreductase (EC 1.7.99.4), encoded by mos:AXE82_09235 or kma:B9H00_07165.
- O2 + 4 H+ + 4 Cytochrome c2+ ⇌ 2 H2O + 4 Cytochrome c3+ in the cytosol. Cytochrome C Oxidase (EC 1.7.2.1, 1.9.3.1), encoded by hhy:Halhy_4875 or nzl:D0T92_02470 or boh:AKI39_00410.
- 3 O2 + 12 H+ + 4 Cytochrome c2+ ⇌ 6 H2O + 4 Cytochrome c3+ in the cytosol. Ferrocytochrome C Oxygen Oxidoreductase, no gene assigned.
- cardiolipin tetraoctadecanoyl + H2O ⇌ 1,2-dioctadecanoyl-sn-glycerol 3-phosphate + Phosphatidylglycerol dioctadecanoyl in the cytosol. cardiolipin hydrolase (periplasm, n-C18:0), no gene assigned.
- 2 Phosphatidylglycerol dioctadecanoyl ⇌ Glycerol + cardiolipin tetraoctadecanoyl in the cytosol. cardiolipin synthase (periplasmic, n-C18:0), no gene assigned.

Genes: ajo:RZ95_07805, reh:H16_B1699, mos:AXE82_01020, ahl:AHTJS_07200, mos:AXE82_04205, esj:SJ05684_c34060, mos:AXE82_00960, sgn:SGRA_0649, sulf:CAP31_05005, agi:FSB73_00420, chit:FW415_16785, cpaf:C6V80_04745, mls:MSLAZ_1145, rpod:E0E05_07375, dea:FPZ08_05850, mpc:Mar181_2228, eaa:I862_02625, hyt:HXX25_05805, pbh:AAW51_0027, fra:Francci3_2523, dti:Desti_0042, cpas:Clopa_4340, alus:STSP2_01044, sno:Snov_3279, nio:NITINOP_1277, mos:AXE82_04485, rli:RLO149_c011420, psy:PCNPT3_02190, tjr:TherJR_2938, roc:HF520_02550, mos:AXE82_02105, lcj:NCTC11976_02509, mos:AXE82_01630, rub:GBA63_11955, mos:AXE82_00745, mos:AXE82_00740, mos:AXE82_11580, mos:AXE82_00495, vsc:VSVS12_00392, mos:AXE82_05585, fph:Fphi_1863, mos:AXE82_01720, rrd:RradSPS_1358, mos:AXE82_02340, pfla:Pflav_073950, mos:AXE82_05435, mos:AXE82_09235, kma:B9H00_07165, mos:AXE82_03475, hhy:Halhy_4875, nzl:D0T92_02470, boh:AKI39_00410, gme:Gmet_1922, mos:AXE82_00705, psf:PSE_3210, vbl:L21SP4_02476, btho:Btheta7330_02882, hni:W911_04430, mos:AXE82_07595, mos:AXE82_05590, vei:Veis_0353, lagg:B0E33_10030, mos:AXE82_09250, the:GQS_07470, emi:Emin_1130, mos:AXE82_05770, mos:AXE82_02400, sfi:SFUL_4404, mos:AXE82_02100, hyf:DTO96_101282, nao:Y958_01255, dew:DGWBC_1751, mos:AXE82_00585, mos:AXE82_02240, mos:AXE82_01035, aft:BBF96_00695, mos:AXE82_01380, mos:AXE82_01925, dge:Dgeo_0359, bme:BMEI1779, dal:Dalk_2742, mos:AXE82_03445, lrs:PX52LOC_03356, mos:AXE82_05135, mos:AXE82_09525, mos:AXE82_06410, mos:AXE82_05615, mos:AXE82_03340, mos:AXE82_00075, sauo:BV401_39280, mos:AXE82_07020, bxe:Bxe_A0172, hja:BST95_18500, kna:B0W47_00985, noh:G5V57_16060, mos:AXE82_01660